One subsystem of Path2Models BMID000000141509, a genome-scale metabolic model of Clostridium thermocellum (strain ATCC 27405 / DSM 1237): 8 reactions and 4 genes.
The model assigns no subsystems; reactions are grouped by the KEGG pathway of their KEGG reaction, so a group may be only a fragment of its pathway. Arrows are two-way because the pipeline did not curate directions.

1. S-adenosylmethioninamine:spermidine 3-aminopropyltransferase, EC 2.5.1.16, 2.5.1.22
   H(+) + 5'-S-methyl-5'-thioadenosine + spermine(4+) ⇌ spermidine(3+) + S-adenosylmethioninaminium  (intracellular)
   Genes: speE

2. S-adenosylmethioninamine:putrescine 3-aminopropyltransferase, EC 2.5.1.16
   H(+) + spermidine(3+) + 5'-S-methyl-5'-thioadenosine ⇌ putrescine + S-adenosylmethioninaminium  (intracellular)
   Genes: speE or MetaCyc_GIW8_720_MONOMER

3. S-adenosylmethioninamine:cadaverine 3-aminopropyltransferase, EC 2.5.1.16
   H(+) + 5'-S-methyl-5'-thioadenosine + aminopropylcadaverine ⇌ S-adenosylmethioninaminium + cadaverine  (intracellular)
   Genes: speE

4. Isocitrate:NADP+ oxidoreductase (decarboxylating), EC 1.1.1.42
   CO(2) + 2-oxoglutarate + NADPH ⇌ NADP(+) + isocitrate(3-)  (intracellular)
   Genes: CTHE_RS01475

5. D-glucose-6-phosphate:NADP+ 1-oxidoreductase, EC 1.1.1.49
   H(+) + 6-O-phosphono-D-glucono-1,5-lactone + NADPH ⇌ NADP(+) + beta-D-glucose 6-phosphate(2-)  (intracellular)

6. 6-phospho-D-gluconate:NADP+ 2-oxidoreductase (decarboxylating), EC 1.1.1.-, 1.1.1.44
   CO(2) + D-ribulose 5-phosphate(2-) + NADPH ⇌ 6-phosphonatooxy-D-gluconate + NADP(+)  (intracellular)

7. L-cysteinylglycine dipeptidase, EC 3.4.11.1, 3.4.11.2, 3.4.11.23, 3.4.13.-, 3.4.13.18, 3.4.13.3
   H2O + L-cysteinylglycine ⇌ glycine + L-cysteine zwitterion  (intracellular)
   Genes: CTHE_RS16455

8. R04951, EC 3.4.11.1, 3.4.11.2, 3.4.11.23, 3.4.13.-
   H2O + R-S-Cysteinylglycine ⇌ S-alkyl-L-cysteine + glycine  (intracellular)
   Genes: CTHE_RS16455

Genes: speE, MetaCyc_GIW8_720_MONOMER, CTHE_RS01475, CTHE_RS16455

Subsystem: Glutathione metabolism